Oxidative phosphorylation - Pseudomonas putida ND6
KEGG pathway ppi00190
Organism: Pseudomonas putida ND6 (Prokaryotes > Bacteria > other Gammaproteobacteria > Pseudomonas)
Genes are placed on KEGG's reference pathway by orthology. The organism may not use every step.
Class: Metabolism > Energy metabolism

Reactions
  Succinate + Quinone => Fumarate + Hydroquinone. Quinone + Succinate <=> Hydroquinone + Fumarate (R02164, EC 1.3.5.1). Catalysed by succinate dehydrogenase flavoprotein subunit: YSA_08437; succinate dehydrogenase iron-sulfur subunit: YSA_08439; succinate dehydrogenase cytochrome b subunit: YSA_08434; succinate dehydrogenase membrane anchor subunit: YSA_08435.
  Ubiquinone + NADH + H+ => Ubiquinol + NAD+. Ubiquinone + NADH + H+ + 4 H+ <=> Ubiquinol + NAD+ + 4 H+ (R11945, EC 7.1.1.2). Catalysed by NADH-quinone oxidoreductase subunit A: YSA_08608; NADH-quinone oxidoreductase subunit B: YSA_08606; NADH-quinone oxidoreductase subunit E: YSA_08603; NADH-quinone oxidoreductase subunit F: YSA_08602; NADH-quinone oxidoreductase subunit G: YSA_08600; NADH-quinone oxidoreductase subunit H: YSA_08597; NADH-quinone oxidoreductase subunit I: YSA_08595; NADH-quinone oxidoreductase subunit J: YSA_08592; NADH-quinone oxidoreductase subunit K: YSA_08590; NADH-quinone oxidoreductase subunit L: YSA_08589; NADH-quinone oxidoreductase subunit M: YSA_08587; NADH-quinone oxidoreductase subunit N: YSA_08586; NADH-quinone oxidoreductase subunit C/D: YSA_08604.

Other genes on the map
  YSA_06307: FAD-dependent pyridine nucleotide-disulfide oxidoreductase [K03885; EC 1.6.5.9]
  YSA_09534: FAD-dependent pyridine nucleotide-disulfide oxidoreductase [K03885; EC 1.6.5.9]
  YSA_09956: FAD-dependent pyridine nucleotide-disulfide oxidoreductase [K03885; EC 1.6.5.9]
  YSA_03027: ubiquinol-cytochrome c reductase, iron-sulfur subunit [K00411; EC 7.1.1.8]
  YSA_03025: cytochrome b/b6 domain-containing protein [K00412]
  YSA_03023: ubiquinol--cytochrome c reductase, cytochrome c1 [K00413]
  YSA_05184: protoheme IX farnesyltransferase [K02257; EC 2.5.1.141]
  YSA_06704: protoheme IX farnesyltransferase [K02257; EC 2.5.1.141]
  YSA_06703: cytochrome o ubiquinol oxidase, protein CyoD [K02300]
  YSA_05178: cytochrome c oxidase subunit III [K02276; EC 7.1.1.9]
  YSA_05174: cytochrome c oxidase subunit I [K02274; EC 7.1.1.9]
  YSA_05172: cytochrome c oxidase subunit II [K02275; EC 7.1.1.9]
  YSA_05176: cytochrome C oxidase assembly protein [K02258]
  YSA_05183: cytochrome oxidase assembly [K02259; EC 1.17.99.9]
  YSA_08329: cbb3-type cytochrome c oxidase subunit I [K00404; EC 7.1.1.9]
  YSA_08338: cbb3-type cytochrome c oxidase subunit I [K00404; EC 7.1.1.9]
  YSA_08327: cbb3-type cytochrome c oxidase subunit II [K00405]
  YSA_08335: cbb3-type cytochrome c oxidase subunit II [K00405]
  YSA_08326: CcoQ [K00407]
  YSA_08334: cytochrome c oxidase, cbb3-type, CcoQ subunit [K00407]
  YSA_08324: cytochrome c oxidase, cbb3-type subunit III [K00406]
  YSA_08333: cytochrome c oxidase, cbb3-type subunit III [K00406]
  YSA_06702: cytochrome o ubiquinol oxidase, subunit III [K02299]
  YSA_06700: cytochrome o ubiquinol oxidase subunit I [K02298; EC 7.1.1.3]
  YSA_06699: ubiquinol oxidase subunit 2 [K02297; EC 7.1.1.3]
  YSA_00668: cytochrome d ubiquinol oxidase subunit 1 [K00425; EC 7.1.1.7]
  YSA_03240: ubiquinol oxidase subunit I, cyanide insensitive [K00425; EC 7.1.1.7]
  YSA_00666: transmembrane cytochrome oxidase subunit II [K00426; EC 7.1.1.7]
  YSA_03238: cytochrome d ubiquinol oxidase subunit II [K00426; EC 7.1.1.7]
  YSA_00664: hypothetical protein [K00424; EC 7.1.1.7]
  YSA_05032: F0F1 ATP synthase subunit alpha [K02111; EC 7.1.2.2, 7.2.2.1]
  YSA_05029: F0F1 ATP synthase subunit beta [K02112; EC 7.1.2.2, 7.2.2.1]
  YSA_05030: F0F1 ATP synthase subunit gamma [K02115]
  YSA_05034: F0F1 ATP synthase subunit delta [K02113]
  YSA_05026: F0F1 ATP synthase subunit epsilon [K02114]
  YSA_05038: F0F1 ATP synthase subunit A [K02108]
  YSA_05035: F0F1 ATP synthase subunit B [K02109]
  YSA_05037: F0F1 ATP synthase subunit C [K02110]
  YSA_00637: inorganic pyrophosphatase [K01507; EC 3.6.1.1]
  YSA_06100: inorganic pyrophosphatase [K01507; EC 3.6.1.1]
  YSA_04563: Polyphosphate kinase [K00937; EC 2.7.4.1]
  YSA_05576: hypothetical protein [K22468; EC 2.7.4.34]
  YSA_06495: hypothetical protein [K22468; EC 2.7.4.34]

Modules complete in this genome
  Cytochrome c oxidase, cbb3-type (M00156)
  Cytochrome bd ubiquinol oxidase (M00153)
  NADH:quinone oxidoreductase, prokaryotes (M00144)
  Succinate dehydrogenase, prokaryotes (M00149)
  Cytochrome bc1 complex respiratory unit (M00151)
  Cytochrome c oxidase, prokaryotes (M00155)
  Cytochrome o ubiquinol oxidase (M00417)
  F-type ATPase, prokaryotes and chloroplasts (M00157)
